UTP and CTP dephosphorylation II in an organism or community that the file does not name
Subsystem of AC (cumbof/muODE), a genome-scale metabolic model of an organism or community that the file does not name. It holds 7 reactions and 5 genes.

- H2O + ATP -> Phosphate + H+ + ADP in the cytosol. ATP phosphohydrolase (protein-secreting) (EC 7.1.2.2), encoded by CP102254_1_1733 or CP102254_1_2261 or CP102254_1_458 or CP102254_1_998. KEGG R00086; MetaNetX MNXR96131.
- H2O + UTP -> Phosphate + H+ + UDP in the cytosol. UTP phosphohydrolase (EC 3.6.1.15), no gene assigned. KEGG R00159; MetaNetX MNXR101933.
- H2O + GTP -> Phosphate + H+ + GDP in the cytosol. GTP phosphohydrolase (vesicle-releasing) (EC 3.6.1.15), no gene assigned. KEGG R00335; MetaNetX MNXR102043.
- NH3 + ATP + UTP -> Phosphate + 2 H+ + ADP + CTP in the cytosol. UTP:ammonia ligase(ADP-forming) (EC 6.3.4.2), encoded by CP102254_1_2986. KEGG R00571; MetaNetX MNXR96944.
- H2O + CTP -> Phosphate + H+ + CDP in the cytosol. CTP phosphohydrolase (EC 3.6.1.15), no gene assigned. KEGG R00569; MetaNetX MNXR102045.
- H2O + ATP + L-Glutamine + UTP -> Phosphate + 2 H+ + ADP + L-Glutamate + CTP in the cytosol. UTP:L-glutamine amido-ligase (ADP-forming) (EC 6.3.4.2), encoded by CP102254_1_2986. KEGG R00573; MetaNetX MNXR96945.
- H2O + ITP -> Phosphate + H+ + IDP in the cytosol. ITP phosphohydrolase (EC 3.6.1.15), no gene assigned. KEGG R00719; MetaNetX MNXR100892.